all_models_refined (auz107/DS_Lab): Nucleotide Salvage Pathway
Organism: Shewanella oneidensis
79 reactions and 33 genes.
The model file names no subsystems; reactions are grouped by the subsystem or pathway that their identifiers have in BiGG, VMH, KEGG or MetaCyc, so a group may be only a fragment of its pathway.

reaction | equation | compartment | EC | gene rule | PMID
ADK1: Adenylate kinase | ATP C10H12N5O13P3 + AMP C10H12N5O7P <-> 2 ADP C10H12N5O10P2 | cytosol | 2.7.4.3 | SO2018 | -
ADK3: Adentylate kinase (GTP) | AMP C10H12N5O7P + GTP C10H12N5O14P3 <-> ADP C10H12N5O10P2 + GDP C10H12N5O11P2 | cytosol | 2.7.4.10, 2.7.4.4 | SO2018 | -
ADK4: Adentylate kinase (ITP) | AMP C10H12N5O7P + ITP C10H11N4O14P3 <-> ADP C10H12N5O10P2 + IDP C10H11N4O11P2 | cytosol | - | SO2018 | -
ADNCYC: Adenylate cyclase | ATP C10H12N5O13P3 -> Diphosphate + CAMP C10H11N5O6P | cytosol | 4.6.1.1 | SO4312 or SO1329 or SO3778 | -
AP4AH: Ap4A hydrolase | H2O + P1,P4-Bis(5'-adenosyl) tetraphosphate -> 2 H+ + 2 ADP C10H12N5O10P2 | cytosol | 3.6.1.41 | SO3641 | -
AP5AH: Ap5A hydrolase | H2O + P1,P5-Bis(5'-adenosyl) pentaphosphate -> 2 H+ + ATP C10H12N5O13P3 + ADP C10H12N5O10P2 | cytosol | 3.6.1.61 | SO3641 | -
CSND: Cytosine deaminase | H2O + H+ + Cytosine -> Ammonium + Uracil | cytosol | 3.5.4.1 | SO1397 | -
DURIPP: Deoxyuridine phosphorylase | Phosphate + Deoxyuridine <-> Uracil + 2-Deoxy-D-ribose 1-phosphate | cytosol | 2.4.2.1, 2.4.2.2, 2.4.2.3 | SO1218 | -
PUNP2: Purine-nucleoside phosphorylase (Deoxyadenosine) | Phosphate + dad-2 <-> Adenine + 2-Deoxy-D-ribose 1-phosphate | cytosol | 2.4.2.1 | SO1221 or SO0092 or SO2719 | -
PUNP4: Purine-nucleoside phosphorylase (Deoxyguanosine) | Phosphate + Deoxyguanosine <-> 2-Deoxy-D-ribose 1-phosphate + Guanine | cytosol | 2.4.2.1, 2.4.2.4 | SO1221 or SO0092 or SO2719 | -
PUNP6: Purine-nucleoside phosphorylase (Deoxyinosine) | Phosphate + Deoxyinosine <-> 2-Deoxy-D-ribose 1-phosphate + Hypoxanthine | cytosol | 2.4.2.1, 2.4.2.4 | SO1221 or SO2719 or SO0092 | -
TMDPP: Thymidine phosphorylase | Phosphate + Thymidine C10H14N2O5 <-> 2-Deoxy-D-ribose 1-phosphate + Thymine C5H6N2O2 | cytosol | 2.4.2.2, 2.4.2.4 | SO1218 | -
HXPRT: Hypoxanthine phosphoribosyltransferase (Hypoxanthine) | 5-Phospho-alpha-D-ribose 1-diphosphate + Hypoxanthine -> Diphosphate + IMP C10H11N4O8P | cytosol | 2.4.2.8 | SO3803 or SO0807 | -
NTD11: 5'-nucleotidase (IMP) | H2O + IMP C10H11N4O8P -> Phosphate + Inosine | cytosol | 3.1.3.5, 3.1.3.99 | SO2001 | -
INSK: Insosine kinase | ATP C10H12N5O13P3 + Inosine -> H+ + ADP C10H12N5O10P2 + IMP C10H11N4O8P | cytosol | 2.7.1.73 | SO2020 | -
PUNP5: Purine-nucleoside phosphorylase (Inosine) | Phosphate + Inosine <-> Hypoxanthine + Alpha-D-Ribose 1-phosphate | cytosol | 2.4.2.1, 2.4.2.15 | SO1221 or SO2719 or SO0092 | -
PUNP1: Purine-nucleoside phosphorylase (Adenosine) | Phosphate + Adenosine <-> Adenine + Alpha-D-Ribose 1-phosphate | cytosol | 2.4.2.1 | SO1221 or SO0092 or SO2719 | -
ADPT: Adenine phosphoribosyltransferase | Adenine + 5-Phospho-alpha-D-ribose 1-diphosphate -> AMP C10H12N5O7P + Diphosphate | cytosol | 2.4.2.7, 2.4.2.8 | SO2012 | -
PUNP3: Purine-nucleoside phosphorylase (Guanosine) | Phosphate + Guanosine <-> Guanine + Alpha-D-Ribose 1-phosphate | cytosol | 2.4.2.1, 2.4.2.15 | SO1221 or SO0092 or SO2719 | -
GUAPRT: Guanine phosphoribosyltransferase | 5-Phospho-alpha-D-ribose 1-diphosphate + Guanine -> Diphosphate + GMP C10H12N5O8P | cytosol | 2.4.2.22, 2.4.2.7, 2.4.2.8 | SO3803 or SO0807 | -
GK1: Guanylate kinase (GMP:ATP) | ATP C10H12N5O13P3 + GMP C10H12N5O8P <-> ADP C10H12N5O10P2 + GDP C10H12N5O11P2 | cytosol | 2.7.4.8 | SO0361 | -
NTD9: 5'-nucleotidase (GMP) | H2O + GMP C10H12N5O8P -> Phosphate + Guanosine | cytosol | 3.1.3.5 | SO2001 | -
GSNK: Guanosine kinase | ATP C10H12N5O13P3 + Guanosine -> H+ + ADP C10H12N5O10P2 + GMP C10H12N5O8P | cytosol | 2.7.1.73 | SO2020 | -
PUNP7: Purine-nucleoside phosphorylase (Xanthosine) | Phosphate + Xanthosine <-> Alpha-D-Ribose 1-phosphate + Xanthine | cytosol | 2.4.2.-, 2.4.2.1 | SO1221 or SO2719 or SO0092 | -
UPPRT: Uracil phosphoribosyltransferase | 5-Phospho-alpha-D-ribose 1-diphosphate + Uracil -> Diphosphate + UMP C9H11N2O9P | cytosol | 2.4.2.9 | SO2759 | -
NTD2: 5'-nucleotidase (UMP) | H2O + UMP C9H11N2O9P -> Phosphate + Uridine | cytosol | 3.1.3.5 | SO2001 | -
URIK1: Uridine kinase  ATPUridine | ATP C10H12N5O13P3 + Uridine -> H+ + ADP C10H12N5O10P2 + UMP C9H11N2O9P | cytosol | 2.7.1.213, 2.7.1.48 | SO2617 | -
UMPK: UMP kinase | ATP C10H12N5O13P3 + UMP C9H11N2O9P <-> ADP C10H12N5O10P2 + UDP C9H11N2O12P2 | cytosol | 2.7.4.14, 2.7.4.22, 2.7.4.4 | SO2403 or SO1631 | -
NDPK2: Nucleoside-diphosphate kinase (ATP:UDP) | ATP C10H12N5O13P3 + UDP C9H11N2O12P2 <-> ADP C10H12N5O10P2 + UTP C9H11N2O15P3 | cytosol | 2.7.4.6 | SO2274 | -
NTPP8: Nucleoside triphosphate pyrophosphorylase (utp) | H2O + UTP C9H11N2O15P3 -> H+ + Diphosphate + UMP C9H11N2O9P | cytosol | 3.6.1.8, 3.6.1.9 | SO3442 | -
RNTR4: Ribonucleoside triphosphate reductase  UTP | UTP C9H11N2O15P3 + Reduced thioredoxin -> H2O + DUTP C9H11N2O14P3 + Oxidized thioredoxin | cytosol | 1.17.4.2 | SO2834 | -
DUTPDP: DUTP diphosphatase | H2O + DUTP C9H11N2O14P3 -> H+ + Diphosphate + DUMP C9H11N2O8P | cytosol | 3.6.1.-, 3.6.1.23, 3.6.1.9 | SO4250 | -
NTD1: 5'-nucleotidase (dUMP) | H2O + DUMP C9H11N2O8P -> Phosphate + Deoxyuridine | cytosol | 3.1.3.5, 3.1.3.89 | SO2001 | -
DURIK1: Deoxyuridine kinase (ATP:Deoxyuridine) | ATP C10H12N5O13P3 + Deoxyuridine -> H+ + ADP C10H12N5O10P2 + DUMP C9H11N2O8P | cytosol | 2.7.1.145, 2.7.1.21 | SO3140 | -
TMDS: Thymidylate synthase | DUMP C9H11N2O8P + 5,10-Methylenetetrahydrofolate -> 7,8-Dihydrofolate + DTMP C10H13N2O8P | cytosol | 2.1.1.45 | SO1335 | -
DTMPK: DTMP kinase | ATP C10H12N5O13P3 + DTMP C10H13N2O8P <-> ADP C10H12N5O10P2 + DTDP C10H13N2O11P2 | cytosol | 2.7.4.12, 2.7.4.13, 2.7.4.9 | SO2613 | -
NDPK4: Nucleoside-diphosphate kinase (ATP:dTDP) | ATP C10H12N5O13P3 + DTDP C10H13N2O11P2 <-> ADP C10H12N5O10P2 + DTTP C10H13N2O14P3 | cytosol | 2.7.4.6 | SO2274 | -
NTPP7: Nucleoside triphosphate pyrophosphorylase (dttp) | H2O + DTTP C10H13N2O14P3 -> H+ + Diphosphate + DTMP C10H13N2O8P | cytosol | 3.6.1.19, 3.6.1.9 | SO3442 | -
NTD5: 5'-nucleotidase (dTMP) | H2O + DTMP C10H13N2O8P -> Phosphate + Thymidine C10H14N2O5 | cytosol | 3.1.3.35, 3.1.3.5, 3.1.3.89 | SO2001 | -
TMDK1: Thymidine kinase (ATP:thymidine) | ATP C10H12N5O13P3 + Thymidine C10H14N2O5 -> H+ + ADP C10H12N5O10P2 + DTMP C10H13N2O8P | cytosol | 2.7.1.145, 2.7.1.21 | SO3140 | -
NDPK6: Nucleoside-diphosphate kinase (ATP:dUDP) | ATP C10H12N5O13P3 + DUDP C9H11N2O11P2 <-> ADP C10H12N5O10P2 + DUTP C9H11N2O14P3 | cytosol | 2.7.4.6 | SO2274 | -
RNDR4: Ribonucleoside-diphosphate reductase (UDP) | UDP C9H11N2O12P2 + Reduced thioredoxin -> H2O + DUDP C9H11N2O11P2 + Oxidized thioredoxin | cytosol | 1.17.4.1 | SO2415 and SO2416 | -
URIK2: Uridine kinase (GTP:Uridine) | GTP C10H12N5O14P3 + Uridine -> H+ + GDP C10H12N5O11P2 + UMP C9H11N2O9P | cytosol | 2.7.1.48 | SO2617 | -
GP4GH: Gp4G hydrolase | H2O + P1,P4-Bis(5'-guanosyl) tetraphosphate -> 2 H+ + 2 GDP C10H12N5O11P2 | cytosol | - | SO3641 | -
NDPK1: Nucleoside-diphosphate kinase (ATP:GDP) | ATP C10H12N5O13P3 + GDP C10H12N5O11P2 <-> GTP C10H12N5O14P3 + ADP C10H12N5O10P2 | cytosol | 2.7.4.6 | SO2274 | -
NTD10: 5'-nucleotidase (XMP) | H2O + Xanthosine 5'-phosphate -> Phosphate + Xanthosine | cytosol | 3.1.3.5 | SO2001 | -
NTD7: 5'-nucleotidase (AMP) | H2O + AMP C10H12N5O7P -> Phosphate + Adenosine | cytosol | 3.1.3.5 | SO2001 | -
ADA: Adenosine deaminase | H2O + H+ + Adenosine -> Inosine + Ammonium | cytosol | 3.5.4.4 | SO4731 | -
ADNK1: Adenosine kinase | ATP C10H12N5O13P3 + Adenosine -> H+ + AMP C10H12N5O7P + ADP C10H12N5O10P2 | cytosol | 2.7.1.20, 2.7.1.74 | SO2018 | -
NTPP2: Nucleoside triphosphate pyrophosphorylase (gtp) | H2O + GTP C10H12N5O14P3 -> H+ + Diphosphate + GMP C10H12N5O8P | cytosol | 3.6.1.-, 3.6.1.8, 3.6.1.9 | SO0410 or SO3442 | -
NTPP6: Nucleoside triphosphate pyrophosphorylase (atp) | H2O + ATP C10H12N5O13P3 -> H+ + AMP C10H12N5O7P + Diphosphate | cytosol | 3.6.1.8, 3.6.1.9 | SO3442 | -
RNDR1: Ribonucleoside-diphosphate reductase (ADP) | ADP C10H12N5O10P2 + Reduced thioredoxin -> H2O + DADP C10H12N5O9P2 + Oxidized thioredoxin | cytosol | 1.17.4.1 | SO2415 and SO2416 | -
DADK: Deoxyadenylate kinase | ATP C10H12N5O13P3 + DAMP C10H12N5O6P <-> ADP C10H12N5O10P2 + DADP C10H12N5O9P2 | cytosol | 2.7.4.11, 2.7.4.13, 2.7.4.3 | SO2018 | -
NDPK8: Nucleoside-diphosphate kinase (ATP:dADP) | ATP C10H12N5O13P3 + DADP C10H12N5O9P2 <-> ADP C10H12N5O10P2 + DATP C10H12N5O12P3 | cytosol | 2.7.4.6 | SO2274 | -
NTPP5: Nucleoside triphosphate pyrophosphorylase (datp) | H2O + DATP C10H12N5O12P3 -> H+ + Diphosphate + DAMP C10H12N5O6P | cytosol | 3.6.1.19, 3.6.1.9 | SO3442 | -
NTD6: 5'-nucleotidase (dAMP) | H2O + DAMP C10H12N5O6P -> Phosphate + dad-2 | cytosol | 3.1.3.5, 3.1.3.89 | SO2001 | -
DADA: Deoxyadenosine deaminase | H2O + H+ + dad-2 -> Ammonium + Deoxyinosine | cytosol | 3.5.4.4 | SO4731 | -
RNDR2: Ribonucleoside-diphosphate reductase (GDP) | GDP C10H12N5O11P2 + Reduced thioredoxin -> H2O + DGDP C10H12N5O10P2 + Oxidized thioredoxin | cytosol | 1.17.4.1 | SO2415 and SO2416 | -
DGK1: Deoxyguanylate kinase (dGMP:ATP) | ATP C10H12N5O13P3 + DGMP C10H12N5O7P <-> ADP C10H12N5O10P2 + DGDP C10H12N5O10P2 | cytosol | 2.7.4.12, 2.7.4.13, 2.7.4.8 | SO0361 | -
NDPK5: Nucleoside-diphosphate kinase (ATP:dGDP) | ATP C10H12N5O13P3 + DGDP C10H12N5O10P2 <-> ADP C10H12N5O10P2 + DGTP C10H12N5O13P3 | cytosol | 2.7.4.6 | SO2274 | -
NTPP1: Nucleoside triphosphate pyrophosphorylase (dgtp) | H2O + DGTP C10H12N5O13P3 -> H+ + Diphosphate + DGMP C10H12N5O7P | cytosol | 3.6.1.-, 3.6.1.19, 3.6.1.9 | SO0410 or SO3442 | -
NTD8: 5'-nucleotidase (dGMP) | H2O + DGMP C10H12N5O7P -> Phosphate + Deoxyguanosine | cytosol | 3.1.3.5, 3.1.3.89 | SO2001 | -
RNTR1: Ribonucleoside triphosphate reductase  ATP | ATP C10H12N5O13P3 + Reduced thioredoxin -> H2O + DATP C10H12N5O12P3 + Oxidized thioredoxin | cytosol | 1.17.4.2 | SO2834 | -
RNTR2: Ribonucleoside triphosphate reductase  GTP | GTP C10H12N5O14P3 + Reduced thioredoxin -> H2O + DGTP C10H12N5O13P3 + Oxidized thioredoxin | cytosol | 1.17.4.2 | SO2834 | -
CYTD: Cytidine deaminase | H2O + H+ + Cytidine -> Ammonium + Uridine | cytosol | 3.5.4.5 | SO2791 | -
CYTDK1: ATP:cytidine 5'-phosphotransferase | ATP C10H12N5O13P3 + Cytidine -> H+ + ADP C10H12N5O10P2 + CMP C9H12N3O8P | cytosol | 2.7.1.213, 2.7.1.48 | SO2617 | -
CYTK1: Cytidylate kinase (CMP) | ATP C10H12N5O13P3 + CMP C9H12N3O8P <-> ADP C10H12N5O10P2 + CDP C9H12N3O11P2 | cytosol | 2.7.4.14, 2.7.4.25 | SO2403 | -
NDPK3: Nucleoside-diphosphate kinase (ATP:CDP) | ATP C10H12N5O13P3 + CDP C9H12N3O11P2 <-> ADP C10H12N5O10P2 + CTP C9H12N3O14P3 | cytosol | 2.7.4.6 | SO2274 | -
NTPP4: Nucleoside triphosphate pyrophosphorylase (ctp) | H2O + CTP C9H12N3O14P3 -> H+ + Diphosphate + CMP C9H12N3O8P | cytosol | 3.6.1.65, 3.6.1.8, 3.6.1.9 | SO3442 | -
NTD4: 5'-nucleotidase (CMP) | H2O + CMP C9H12N3O8P -> Phosphate + Cytidine | cytosol | 3.1.3.5, 3.1.3.91 | SO2001 | -
CYTDK2: Cytidine kinase (GTP) | GTP C10H12N5O14P3 + Cytidine -> H+ + GDP C10H12N5O11P2 + CMP C9H12N3O8P | cytosol | 2.7.1.213, 2.7.1.48 | SO2617 | -
RNTR3: Ribonucleoside triphosphate reductase  CTP | CTP C9H12N3O14P3 + Reduced thioredoxin -> H2O + DCTP C9H12N3O13P3 + Oxidized thioredoxin | cytosol | 1.17.4.2 | SO2834 | -
DCTPD: DCTP deaminase | H2O + H+ + DCTP C9H12N3O13P3 -> Ammonium + DUTP C9H11N2O14P3 | cytosol | 3.5.4.13 | SO2616 | -
NDPK7: Nucleoside-diphosphate kinase (ATP:dCDP) | ATP C10H12N5O13P3 + DCDP C9H12N3O10P2 <-> ADP C10H12N5O10P2 + DCTP C9H12N3O13P3 | cytosol | 2.7.4.6 | SO2274 | -
NTPP3: Nucleoside triphosphate pyrophosphorylase (dctp) | H2O + DCTP C9H12N3O13P3 -> H+ + Diphosphate + DCMP C9H12N3O7P | cytosol | 3.6.1.12, 3.6.1.65, 3.6.1.9 | SO3442 | -
CYTK2: Cytidylate kinase (dCMP) | ATP C10H12N5O13P3 + DCMP C9H12N3O7P <-> ADP C10H12N5O10P2 + DCDP C9H12N3O10P2 | cytosol | 2.7.4.13, 2.7.4.14, 2.7.4.25 | SO2403 | -
NTD3: 5'-nucleotidase (dCMP) | H2O + DCMP C9H12N3O7P -> Phosphate + Deoxycytidine | cytosol | 3.1.3.5, 3.1.3.89 | SO2001 | -
DCYTD: Deoxycytidine deaminase | H2O + H+ + Deoxycytidine -> Ammonium + Deoxyuridine | cytosol | 3.5.4.5 | SO2791 | -
RNDR3: Ribonucleoside-diphosphate reductase (CDP) | CDP C9H12N3O11P2 + Reduced thioredoxin -> H2O + DCDP C9H12N3O10P2 + Oxidized thioredoxin | cytosol | 1.17.4.1 | SO2415 and SO2416 | -